One subsystem of Bacteroides_thetaiotaomicron_VPI_5482&Escherichia_coli_str_K_12_substr_MG1655 (Aruldoss-Immanuel/Community_model), a genome-scale metabolic model of Bacteroides thetaiotaomicron: 23 reactions and 16 genes.

reaction | equation | compartment | EC | gene rule | PMID
DCMP Deaminase | dCMP + H2O + H+ <=> dUMP + Ammonium | c org1 | - | 6666666.58896.peg.4546_org1 | -
5-Nucleotidase (dUMP) | dUMP + H2O => Deoxyuridine + phosphate | c org1 | - | (6666666.58896.peg.1313_org1 or 6666666.58896.peg.2611_org1 or 6666666.58896.peg.2612_org1) or 6666666.58896.peg.4264_org1 | -
DUTP Diphosphatase | dUTP + H2O => dUMP + H+ + Diphosphate | c org1 | - | 6666666.58896.peg.3699_org1 | -
5-Nucleotidase (UMP) | H2O + UMP => phosphate + Uridine | c org1 | - | 6666666.58896.peg.1313_org1 or 6666666.58896.peg.2611_org1 or 6666666.58896.peg.2612_org1 | -
5-Nucleotidase (dCMP) | dCMP + H2O => Deoxycytidine + phosphate | c org1 | - | 6666666.58896.peg.1313_org1 or 6666666.58896.peg.2611_org1 or 6666666.58896.peg.2612_org1 | -
Deoxycytidine Deaminase | Deoxycytidine + H2O + H+ => Deoxyuridine + Ammonium | c org1 | - | 6666666.58896.peg.1640_org1 | -
5-Nucleotidase (CMP) | CMP + H2O => Cytidine + phosphate | c org1 | - | 6666666.58896.peg.1313_org1 or 6666666.58896.peg.2611_org1 or 6666666.58896.peg.2612_org1 | -
Cytidine Deaminase | Cytidine + H2O + H+ => Ammonium + Uridine | c org1 | - | 6666666.58896.peg.1640_org1 | -
5-Nucleotidase (dTMP) | dTMP + H2O => phosphate + Thymidine | c org1 | - | 6666666.58896.peg.1313_org1 or 6666666.58896.peg.2611_org1 or 6666666.58896.peg.2612_org1 | -
Cytosine Deaminase | cytosine + H2O + H+ => Ammonium + uracil | c org2 | - | 511145.12.peg.331_org2 or 511145.12.peg.344_org2 | -
Dihydrouracil Dehydrogenase (NADP) | 5,6-dihydrouracil + NADP+ <=> H+ + NADPH + uracil | c org2 | - | 511145.12.peg.2229_org2 | -
Pyrimidine-Nucleoside Phosphorylase (Uracil) | phosphate + Uridine <=> alpha-D-Ribose 1-phosphate + uracil | c org2 | - | 511145.12.peg.3947_org2 | -
Dihydrothymin Dehydrogenase (NADP) | 5,6-dihydrothymine + NADP+ <=> H+ + NADPH + Thymine | c org2 | - | 511145.12.peg.2229_org2 | -
Thymidine Phosphorylase | phosphate + Thymidine <=> 2-Deoxy-D-ribose 1-phosphate + Thymine | c org2 | - | 511145.12.peg.4530_org2 | -
DUTP Diphosphatase | dUTP + H2O => dUMP + H+ + Diphosphate | c org2 | - | 511145.12.peg.3760_org2 | -
5-Nucleotidase (dUMP) | dUMP + H2O => Deoxyuridine + phosphate | c org2 | - | 511145.12.peg.2839_org2 or 511145.12.peg.500_org2 | -
5-Methylcytosine aminohydrolase | 5-Methylcytosine + H2O + H+ => Ammonium + Thymine | c org2 | - | 511145.12.peg.331_org2 or 511145.12.peg.344_org2 | -
5-Nucleotidase (UMP) | H2O + UMP => phosphate + Uridine | c org2 | - | 511145.12.peg.500_org2 | -
5-Nucleotidase (dCMP) | dCMP + H2O => Deoxycytidine + phosphate | c org2 | - | 511145.12.peg.500_org2 | -
Deoxycytidine Deaminase | Deoxycytidine + H2O + H+ => Deoxyuridine + Ammonium | c org2 | - | 511145.12.peg.2225_org2 | -
5-Nucleotidase (CMP) | CMP + H2O => Cytidine + phosphate | c org2 | - | 511145.12.peg.500_org2 | -
Cytidine Deaminase | Cytidine + H2O + H+ => Ammonium + Uridine | c org2 | - | 511145.12.peg.2225_org2 | -
5-Nucleotidase (dTMP) | dTMP + H2O => phosphate + Thymidine | c org2 | - | 511145.12.peg.500_org2 | -

Subsystem: Pyrimidine catabolism